Naphthalene degradation in Thermoanaerobacter mathranii (strain DSM 11426 / CIP 108742 / A3)
Subsystem of Path2Models BMID000000141536, a genome-scale metabolic model of Thermoanaerobacter mathranii (strain DSM 11426 / CIP 108742 / A3). It holds 2 reactions and 1 gene.
The model assigns no subsystems; reactions are grouped by the KEGG pathway of their KEGG reaction, so a group may be only a fragment of its pathway. Arrows are two-way because the pipeline did not curate directions.

1. 1-hydroxymethylnaphthalene:NAD+ oxidoreductase (MNXR16994_i), EC 1.1.1.1
   H(+) + NADH(2-) + 1-naphthaldehyde ⇌ (1-naphthyl)methanol + NAD(+)  (intracellular)
   Genes: Tmath_2110

2. (2-naphthyl)methanol:NAD+ oxidoreductase (MNXR12173_i), EC 1.1.1.1, 1.1.1.90
   H(+) + NADH(2-) + 2-naphthaldehyde ⇌ (2-naphthyl)methanol + NAD(+)  (intracellular)
   Genes: Tmath_2110